Peptidoglycan biosynthesis in Bacillus subtilis subsp. natto (strain BEST195)
Subsystem of Path2Models BMID000000142630, a genome-scale metabolic model of Bacillus subtilis subsp. natto (strain BEST195). It holds 14 reactions and 11 genes.
The model assigns no subsystems; reactions are grouped by the KEGG pathway of their KEGG reaction, so a group may be only a fragment of its pathway. Arrows are two-way because the pipeline did not curate directions.

reaction | equation | compartment | EC | gene rule | PMID
MNXR5251_i: UDP-N-acetylmuramoyl-L-alanyl-D-glutamyl-meso-2,6-diaminoheptanedioate:D-alanyl-D-alanine ligase(ADP-forming) | H(+) + UDP-N-acetylmuramoyl-L-alanyl-D-glutamyl-6-carboxy-L-lysyl-D-alanyl-D-alanine + ADP + phosphate ⇌ UDP-N-acetylmuramoyl-L-alanyl-D-gamma-glutamyl-meso-2,6-diaminoheptanedioate(4-) + ATP + D-alanyl-D-alanine | intracellular | 6.3.2.10, 6.3.2.15 | BSNT_00784 | -
MNXR614_i: D-alanine:D-alanine ligase (ADP-forming) | H(+) + D-alanyl-D-alanine + ADP + phosphate ⇌ 2 D-alanine zwitterion + ATP | intracellular | 6.3.2.4 | BSNT_00783 | -
MNXR56012_i: UDP-N-acetylmuramoyl-L-alanyl-D-glutamyl-L-lysine:alanyl-D-alanine ligase (ADP-forming) | H(+) + ADP + UDP-N-acetyl-alpha-D-muramoyl-L-alanyl-gamma-D-glutamyl-L-lysyl-D-alanyl-D-alanine + phosphate ⇌ ATP + D-alanyl-D-alanine + UDP-N-acetylmuramoyl-L-alanyl-D-gamma-glutamyl-L-lysine(3-) | intracellular | 6.3.2.10 | BSNT_00784 | -
MNXR5186_i: UDP-N-acetylmuramoyl-L-alanyl-D-glutamate:(L)-meso-2,6-diaminoheptanedioate gamma-ligase (ADP-forming) | H(+) + UDP-N-acetylmuramoyl-L-alanyl-D-gamma-glutamyl-meso-2,6-diaminoheptanedioate(4-) + ADP + phosphate ⇌ ATP + meso-2,6-diaminopimelic acid dizwitterion + UDP-N-acetylmuramoyl-L-alanyl-D-glutamate(4-) | intracellular | 6.3.2.13 | BSNT_02510 | -
MNXR5205_i: UDP-N-acetylmuramoyl-L-alanine:D-glutamate ligase(ADP-forming) | H(+) + ADP + phosphate + UDP-N-acetylmuramoyl-L-alanyl-D-glutamate(4-) ⇌ UDP-N-acetylmuramoyl-L-alaninate(3-) + ATP + D-glutamate | intracellular | 6.3.2.9 | BSNT_02513 | -
MNXR55986_i: UDP-N-acetylmuramate:L-alanine ligase (ADP-forming) | H(+) + UDP-N-acetylmuramoyl-L-alaninate(3-) + ADP + phosphate ⇌ ATP + L-alanine zwitterion + UDP-N-acetyl-alpha-D-muramate | intracellular | 6.3.2.8 | BSNT_04340 | -
MNXR56251_i: UDP-N-acetylmuramate:NADP+ oxidoreductase | H(+) + NADH(2-) + UDP-N-acetyl-3-O-(1-carboxylatovinyl)-alpha-D-glucosamine ⇌ UDP-N-acetyl-alpha-D-muramate + NAD(+) | intracellular | 1.1.1.158 | BSNT_02516 | -
MNXR55988_i: UDP-N-acetylmuramate:NADP+ oxidoreductase | H(+) + UDP-N-acetyl-3-O-(1-carboxylatovinyl)-alpha-D-glucosamine + NADPH ⇌ NADP(+) + UDP-N-acetyl-alpha-D-muramate | intracellular | 1.1.1.158 | BSNT_02516 | -
MNXR56541_i: undecaprenyl-diphosphate phosphohydrolase | H2O + Undecaprenyl diphosphate ⇌ H(+) + ditrans,octacis-undecaprenyl phosphate + phosphate | intracellular | 3.6.1.27 | BSNT_04581 | -
MNXR59903_i: UDPMurAc(oyl-L-Ala-D-gamma-Glu-L-Lys-D-Ala-D-Ala):undecaprenyl-phosphate phospho-N-acetylmuramoyl-pentapeptide-transferase | undecaprenyldiphosphonato-N-acetylmuramoyl-L-alanyl-D-gamma-glutamyl-L-lysyl-D-alanyl-D-alanine + UMP(2-) ⇌ UDP-N-acetyl-alpha-D-muramoyl-L-alanyl-gamma-D-glutamyl-L-lysyl-D-alanyl-D-alanine + ditrans,octacis-undecaprenyl phosphate | intracellular | 2.7.8.13 | BSNT_02512 | -
MNXR36199_i: UDP-N-acetylmuramoyl-L-alanyl-gamma-D-glutamyl-meso-2,6-diaminopimeloyl-D-alanyl-D-alanine:undecaprenyl-phosphate phospho-N-acetylmuramoyl-pentapeptide-transferase | UDP-N-acetylmuramoyl-L-alanyl-D-glutamyl-6-carboxy-L-lysyl-D-alanyl-D-alanine + ditrans,octacis-undecaprenyl phosphate ⇌ N-acetylmuramoyl-L-alanyl-D-glutamyl-meso-2,6-diaminopimelyl-D-alanyl-D-alanine-diphosphoundecaprenol + UMP(2-) | intracellular | 2.7.8.13 | BSNT_02512 | -
MNXR55985_i: UDP-N-acetyl-D-glucosamine:undecaprenyl-diphospho-N-acetylmuramoyl-L-alanyl-gamma-D-glutamyl-meso-2,6-diaminopimeloyl-D-alanyl-D-alanine 4-beta-N-acetylglucosaminlytransferase | H(+) + N-acetylmuramoyl-L-alanyl-D-glutamyl-meso-2,6-diaminopimelyl-D-alanyl-D-alanine-diphosphoundecaprenyl-N-acetylglucosamine + UDP ⇌ N-acetylmuramoyl-L-alanyl-D-glutamyl-meso-2,6-diaminopimelyl-D-alanyl-D-alanine-diphosphoundecaprenol + UDP-N-acetyl-alpha-D-glucosamine(2-) | intracellular | 2.4.1.227 | BSNT_02515 | -
MNXR55980_i: Phosphoenolpyruvate:UDP-N-acetyl-D-glucosamine 1-carboxyvinyl-transferase | UDP-N-acetyl-alpha-D-glucosamine(2-) + phosphoenolpyruvate ⇌ UDP-N-acetyl-3-O-(1-carboxylatovinyl)-alpha-D-glucosamine + phosphate | intracellular | 2.5.1.7 | BSNT_05616 or BSNT_05666 | -
MNXR55984_i: UDP-N-acetyl-D-glucosamine:N-acetyl-alpha-D-muramyl(oyl-L-Ala-gamma-D-Glu-L-Lys-D-Ala-D-Ala)-diphosphoundecaprenol 4-beta-N-acetylglucosaminlytransferase | H(+) + undecaprenyldiphosphonato-N-acetyl-(N-acetylglucosaminyl)muramoyl-L-alanyl-gamma-D-glutamyl-L-lysyl-D-alanyl-D-alanine + UDP ⇌ undecaprenyldiphosphonato-N-acetylmuramoyl-L-alanyl-D-gamma-glutamyl-L-lysyl-D-alanyl-D-alanine + UDP-N-acetyl-alpha-D-glucosamine(2-) | intracellular | 2.4.1.227 | BSNT_02515 | -